beta-Lactam resistance - Clostridium perfringens SM101
KEGG pathway cpr01501
Organism: Clostridium perfringens SM101 (Prokaryotes > Bacteria > Clostridia > Clostridium)
The steps and any description are KEGG's general ones. This genome's genes are matched to them by orthology.
Class: Human Diseases > Drug resistance: antimicrobial

## Interactions and regulation (reference wiring, genes placed by orthology)
Key: -> activation, -| inhibition, => induced expression, =| repressed expression, --- binding, -+- dissociation, ..> indirect effect, -/- lost interaction, ... state change.
beta-Lactam antibiotics -| CPR_1930 [mrcA]; CPR_2107 [mrdA]
beta-Lactam antibiotics -> CPR_2242 [oppA] (indirect effect)

## Genes
CPR_2242: bacterial extracellular solute-binding protein, family 5 [K15580]
CPR_1930: penicillin-binding protein, 1A family [K05366; EC 2.4.99.28, 3.4.16.4]
CPR_2107: putative penicillin-binding protein [K05515; EC 3.4.16.4]
